A KEGG organism pathway
Organism: Shewanella sp. JNE2 (Prokaryotes > Bacteria > other Gammaproteobacteria > Shewanella)
The steps and any description are KEGG's general ones. This genome's genes are matched to them by orthology.

Reaction sequence 1 (genes listed for only part of it):
Step 1: L-Aspartate => 4-Phospho-L-aspartate. ATP + L-Aspartate <=> ADP + 4-Phospho-L-aspartate (R00480, EC 2.7.2.4). Catalysed by aspartate kinase: lysC (MZ182_03070), MZ182_14435; bifunctional aspartokinase / homoserine dehydrogenase 1: thrA (MZ182_14350); bifunctional aspartokinase / homoserine dehydrogenase 2: MZ182_02755.
Step 2: 4-Phospho-L-aspartate => L-Aspartate 4-semialdehyde. L-Aspartate 4-semialdehyde + Orthophosphate + NADP+ <=> 4-Phospho-L-aspartate + NADPH + H+ (R02291, EC 1.2.1.11). Catalysed by aspartate-semialdehyde dehydrogenase: MZ182_12275.
Step 3: L-Aspartate 4-semialdehyde <=> L-Homoserine. L-Homoserine + NAD+ <=> L-Aspartate 4-semialdehyde + NADH + H+ (R01773, EC 1.1.1.3). Catalysed by bifunctional aspartokinase / homoserine dehydrogenase 1: thrA; bifunctional aspartokinase / homoserine dehydrogenase 2: MZ182_02755. Alternatively: L-Homoserine + NADP+ <=> L-Aspartate 4-semialdehyde + NADPH + H+ (R01775, EC 1.1.1.3). Catalysed by bifunctional aspartokinase / homoserine dehydrogenase 1: thrA; bifunctional aspartokinase / homoserine dehydrogenase 2: MZ182_02755.
Step 4: L-Homoserine <=> O-Succinyl-L-homoserine. Succinyl-CoA + L-Homoserine <=> CoA + O-Succinyl-L-homoserine (R01777, EC 2.3.1.46). Catalysed by homoserine O-succinyltransferase/O-acetyltransferase: metA (MZ182_06670).
Step 5: O-Succinyl-L-homoserine => L-Cystathionine. O-Succinyl-L-homoserine + L-Cysteine <=> L-Cystathionine + Succinate (R03260, EC 2.5.1.48). Catalysed by cystathionine gamma-synthase: metB (MZ182_02750).
Step 6: From the product of step 3: L-Homoserine => O-Phospho-L-homoserine. ATP + L-Homoserine <=> ADP + O-Phospho-L-homoserine (R01771, EC 2.7.1.39). Catalysed by homoserine kinase: thrB (MZ182_14345).
Step 7: O-Phospho-L-homoserine => L-Cystathionine. Reaction R13363. No gene is listed for this step.
Step 8: L-Cystathionine => L-Homocysteine. L-Cystathionine + H2O <=> L-Homocysteine + Ammonia + Pyruvate (R01286, EC 4.4.1.13). Catalysed by cysteine-S-conjugate beta-lyase: MZ182_08640.
Step 9: L-Homocysteine => L-Methionine. 5-Methyltetrahydrofolate + L-Homocysteine <=> Tetrahydrofolate + L-Methionine (R00946, EC 2.1.1.13). Catalysed by 5-methyltetrahydrofolate--homocysteine methyltransferase: metH (MZ182_15845). Alternatively: 5-Methyltetrahydropteroyltri-L-glutamate + L-Homocysteine <=> Tetrahydropteroyltri-L-glutamate + L-Methionine (R04405, EC 2.1.1.14). Catalysed by 5-methyltetrahydropteroyltriglutamate--homocysteine methyltransferase: metE (MZ182_16930).

Reaction sequence 2:
Step 1: L-Serine <=> O-Acetyl-L-serine. L-Serine + Acetyl-CoA <=> O-Acetyl-L-serine + CoA (R00586, EC 2.3.1.30). Catalysed by serine O-acetyltransferase: cysE (MZ182_10775).
Step 2: O-Acetyl-L-serine + Hydrogen sulfide => L-Cysteine. O-Acetyl-L-serine + Hydrogen sulfide <=> L-Cysteine + Acetate (R00897, EC 2.5.1.47). Catalysed by cysteine synthase: cysK (MZ182_11915).

Reaction sequence 3 (genes listed for only part of it):
Step 1: L-Methionine => S-Adenosyl-L-methionine. Orthophosphate + Diphosphate + S-Adenosyl-L-methionine <=> ATP + L-Methionine + H2O (R00177, EC 2.5.1.6). Catalysed by S-adenosylmethionine synthetase: metK (MZ182_04030).
Step 2: S-Adenosyl-L-methionine => S-Adenosylmethioninamine. S-Adenosyl-L-methionine + H+ <=> S-Adenosylmethioninamine + CO2 (R00178, EC 4.1.1.50). Catalysed by S-adenosylmethionine decarboxylase: MZ182_08195.
Step 3: S-Adenosylmethioninamine => 5'-Methylthioadenosine. S-Adenosylmethioninamine + Putrescine <=> 5'-Methylthioadenosine + Spermidine (R01920, EC 2.5.1.16). Catalysed by spermidine synthase: MZ182_16505.
Step 4: 5'-Methylthioadenosine => 5-Methylthio-D-ribose. 5'-Methylthioadenosine + H2O <=> Adenine + 5-Methylthio-D-ribose (R01401, EC 3.2.2.9). Catalysed by adenosylhomocysteine nucleosidase: MZ182_05390.
Step 5: 5-Methylthio-D-ribose => S-Methyl-5-thio-D-ribose 1-phosphate. Reaction R04143. No gene is listed for this step.
* Alternative to steps 4-5: 5'-Methylthioadenosine => S-Methyl-5-thio-D-ribose 1-phosphate. 5'-Methylthioadenosine + Orthophosphate <=> Adenine + S-Methyl-5-thio-D-ribose 1-phosphate (R01402, EC 2.4.2.28). Catalysed by purine-nucleoside/S-methyl-5'-thioadenosine phosphorylase / adenosine deaminase: pgeF (MZ182_04840).
Step 6: S-Methyl-5-thio-D-ribose 1-phosphate => S-Methyl-5-thio-D-ribulose 1-phosphate. Reaction R04420. No gene is listed for this step.
Step 7: S-Methyl-5-thio-D-ribulose 1-phosphate => 2,3-Diketo-5-methylthiopentyl-1-phosphate. Reaction R07392. No gene is listed for this step.
Step 8: 2,3-Diketo-5-methylthiopentyl-1-phosphate => 2-Hydroxy-3-keto-5-methylthiopentenyl-1-phosphate. Reaction R07393. No gene is listed for this step.
Step 9: 2-Hydroxy-3-keto-5-methylthiopentenyl-1-phosphate => 1,2-Dihydroxy-5-(methylthio)pent-1-en-3-one. Reaction R07394. No gene is listed for this step.
* Alternative to steps 8-9: 2,3-Diketo-5-methylthiopentyl-1-phosphate => 1,2-Dihydroxy-5-(methylthio)pent-1-en-3-one. 2,3-Diketo-5-methylthiopentyl-1-phosphate + H2O <=> 1,2-Dihydroxy-5-(methylthio)pent-1-en-3-one + Orthophosphate (R07395, EC 3.1.3.77). Catalysed by enolase-phosphatase E1: mtnC (MZ182_19950).
Step 10: 1,2-Dihydroxy-5-(methylthio)pent-1-en-3-one => 4-Methylthio-2-oxobutanoic acid. Reaction R07364. No gene is listed for this step.
Step 11: 4-Methylthio-2-oxobutanoic acid => L-Methionine. 4-Methylthio-2-oxobutanoic acid + L-Glutamate <=> L-Methionine + 2-Oxoglutarate (R07396, EC 2.6.1.57). Catalysed by aromatic-amino-acid transaminase: MZ182_09885.

Reaction sequence 4 (genes listed for only part of it):
Step 1: L-Methionine => S-Adenosyl-L-methionine. Reaction R00177 (metK), as in step 1 of reaction sequence 3.
Step 2: S-Adenosyl-L-methionine => S-Adenosyl-L-homocysteine. Reaction R10404. No gene is listed for this step.
Step 3: S-Adenosyl-L-homocysteine => S-Ribosyl-L-homocysteine. S-Adenosyl-L-homocysteine + H2O <=> S-Ribosyl-L-homocysteine + Adenine (R00194, EC 3.2.2.9). Catalysed by adenosylhomocysteine nucleosidase: MZ182_05390.
Step 4: S-Ribosyl-L-homocysteine => L-Homocysteine. S-Ribosyl-L-homocysteine <=> (S)-4,5-Dihydroxypentane-2,3-dione + L-Homocysteine (R01291, EC 4.4.1.21). Catalysed by S-ribosylhomocysteine lyase: luxS (MZ182_04380).
Step 5: L-Homocysteine => L-Cystathionine. Reaction R10305. No gene is listed for this step.
Step 6: L-Cystathionine <=> L-Cysteine. Reaction R01001. No gene is listed for this step.

Further reactions:
* S-Adenosyl-L-methionine => S-Adenosyl-L-homocysteine. S-Adenosyl-L-methionine + DNA cytosine <=> S-Adenosyl-L-homocysteine + 5-Methylcytosine in DNA (R04858, EC 2.1.1.37). Catalysed by DNA (cytosine-5)-methyltransferase 1: MZ182_20775, MZ182_21055.
* L-Methionine => Methanethiol. L-Methionine + H2O <=> Methanethiol + Ammonia + 2-Oxobutanoate (R00654, EC 4.4.1.11). Catalysed by methionine-gamma-lyase: megL (MZ182_07310).
* Methanethiol => L-Methionine. O-Acetyl-L-homoserine + Methanethiol <=> L-Methionine + Acetate (R00651, EC 2.5.1.49). Catalysed by O-acetylhomoserine (thiol)-lyase: MZ182_04350.
* L-Homoserine => O-Acetyl-L-homoserine. Acetyl-CoA + L-Homoserine <=> CoA + O-Acetyl-L-homoserine (R01776, EC 2.3.1.31). Catalysed by homoserine O-succinyltransferase/O-acetyltransferase: metA.
* O-Acetyl-L-homoserine => L-Homocysteine. O-Acetyl-L-homoserine + Hydrogen sulfide <=> L-Homocysteine + Acetate (R01287, EC 2.5.1.49). Catalysed by O-acetylhomoserine (thiol)-lyase: MZ182_04350.
* O-Acetyl-L-homoserine => L-Homocysteine. O-Acetyl-L-homoserine + Thiosulfate + Thioredoxin + H+ <=> L-Homocysteine + Sulfite + Thioredoxin disulfide + Acetate (R02026). Catalysed by cystathionine gamma-synthase: metB; O-acetylhomoserine (thiol)-lyase: MZ182_04350.
* O-Acetyl-L-homoserine => L-Cystathionine. O-Acetyl-L-homoserine + L-Cysteine <=> L-Cystathionine + Acetate (R03217, EC 2.5.1.48). Catalysed by cystathionine gamma-synthase: metB.
* O-Succinyl-L-homoserine => 2-Oxobutanoate. O-Succinyl-L-homoserine + H2O <=> 2-Oxobutanoate + Succinate + Ammonia (R00999, EC 2.5.1.48). Catalysed by cystathionine gamma-synthase: metB.
* 2-Oxobutanoate <=> (S)-2-Aminobutanoate. (S)-2-Aminobutanoate + 2-Oxoglutarate <=> 2-Oxobutanoate + L-Glutamate (R10991, EC 2.6.1.42). Catalysed by branched-chain amino acid aminotransferase: MZ182_18945.
* (S)-2-Aminobutanoate => gamma-L-Glutamyl-L-2-aminobutyrate. ATP + L-Glutamate + (S)-2-Aminobutanoate <=> ADP + Orthophosphate + gamma-L-Glutamyl-L-2-aminobutyrate (R10993, EC 6.3.2.2). Catalysed by glutamate---cysteine ligase: gshA (MZ182_04925).
* gamma-L-Glutamyl-L-2-aminobutyrate => Ophthalmate. ATP + gamma-L-Glutamyl-L-2-aminobutyrate + Glycine <=> ADP + Orthophosphate + Ophthalmate (R10994, EC 6.3.2.3). Catalysed by glutathione synthase: gshB (MZ182_16880); glutathione synthase: MZ182_05800.
* O-Succinyl-L-homoserine => L-Homocysteine. O-Succinyl-L-homoserine + Hydrogen sulfide <=> L-Homocysteine + Succinate (R01288, EC 2.5.1.48). Catalysed by cystathionine gamma-synthase: metB.
* L-Cysteine <=> Pyruvate. L-Cysteine + H2O <=> Hydrogen sulfide + Pyruvate + Ammonia (R00782, EC 4.4.1.13). Catalysed by cysteine-S-conjugate beta-lyase: MZ182_08640.
* 3-Sulfino-L-alanine => 3-Sulfinylpyruvate. 3-Sulfino-L-alanine + 2-Oxoglutarate <=> 3-Sulfinylpyruvate + L-Glutamate (R02619, EC 2.6.1.1). Catalysed by aspartate aminotransferase: MZ182_10240.
* Mercaptopyruvate => Pyruvate. Mercaptopyruvate + Thioredoxin <=> Hydrogen sulfide + Pyruvate + Thioredoxin disulfide (R03105, EC 2.8.1.2). Catalysed by thiosulfate/3-mercaptopyruvate sulfurtransferase: MZ182_05155.
* L-Cysteine <=> Mercaptopyruvate. L-Cysteine + 2-Oxoglutarate <=> Mercaptopyruvate + Glutamate (R00896, EC 2.6.1.1). Catalysed by aspartate aminotransferase: MZ182_10240.
* L-Cysteate <=> 3-Sulfopyruvate. L-Cysteate + 2-Oxoglutarate <=> 3-Sulfopyruvate + L-Glutamate (R02433, EC 2.6.1.1). Catalysed by aspartate aminotransferase: MZ182_10240.
* L-Cystine => Thiocysteine. L-Cystine + H2O <=> Pyruvate + Ammonia + Thiocysteine (R02408, EC 4.4.1.13). Catalysed by cysteine-S-conjugate beta-lyase: MZ182_08640.
* L-Serine => Dehydroalanine. L-Serine <=> Dehydroalanine + H2O (R00590, EC 4.3.1.17). Catalysed by L-serine dehydratase: MZ182_10865.
* O-Phospho-L-serine <=> 3-Phosphonooxypyruvate. O-Phospho-L-serine + 2-Oxoglutarate <=> 3-Phosphonooxypyruvate + L-Glutamate (R04173, EC 2.6.1.52). Catalysed by phosphoserine aminotransferase: serC (MZ182_10365).
* 3-Phosphonooxypyruvate <=> 3-Phospho-D-glycerate. 3-Phospho-D-glycerate + NAD+ <=> 3-Phosphonooxypyruvate + NADH + H+ (R01513, EC 1.1.1.95). Catalysed by D-3-phosphoglycerate dehydrogenase / 2-oxoglutarate reductase: serA (MZ182_16765).
* O-Phospho-L-serine => L-Cysteine. O-Phospho-L-serine + Hydrogen sulfide <=> L-Cysteine + Orthophosphate (R07274, EC 2.5.1.47). Catalysed by cysteine synthase: cysK.
* O-Acetyl-L-serine => S-Sulfo-L-cysteine. O-Acetyl-L-serine + Thiosulfate <=> S-Sulfo-L-cysteine + Acetate (R03132, EC 2.5.1.144). Catalysed by S-sulfo-L-cysteine synthase (O-acetyl-L-serine-dependent): cysM (MZ182_04740).
* L-Methionine S-oxide => L-Methionine. L-Methionine + Thioredoxin disulfide + H2O <=> L-Methionine S-oxide + Thioredoxin (R02025, EC 1.8.4.14). Catalysed by L-methionine (R)-S-oxide reductase: MZ182_11050.
* (2R)-3-Sulfolactate <=> 3-Sulfopyruvate. (2R)-3-Sulfolactate + NAD+ <=> 3-Sulfopyruvate + NADH + H+ (R07136, EC 1.1.1.37). Catalysed by malate dehydrogenase: mdh (MZ182_17140).

This pathway is Cysteine and methionine metabolism - Shewanella sp. JNE2.
KEGG pathway shej00270
Class: Metabolism > Amino acid metabolism

Cysteine and methionine are sulfur-containing amino acids. Cysteine is synthesized from serine through different pathways in different organism groups. In bacteria and plants, cysteine is converted from serine (via acetylserine) by transfer of hydrogen sulfide. In animals, methionine-derived homocysteine is used as sulfur source and its condensation product with serine (cystathionine) is converted to cysteine. Cysteine is metabolized to pyruvate in multiple routes. Methionine is an essential amino acid, which animals cannot synthesize. In bacteria and plants, methionine is synthesized from aspartate. S-Adenosylmethionine (SAM), synthesized from methionine and ATP, is a methyl group donor in many important transfer reactions including DNA methylation for regulation of gene expression. SAM may also be used to regenerate methionine in the methionine salvage pathway.

Modules complete in this genome:
* Cysteine biosynthesis, serine => cysteine (M00021)
* Methionine biosynthesis, aspartate => homoserine => methionine (M00017)
